A KEGG organism pathway
Organism: Rhizobium sp. S41 (Prokaryotes > Bacteria > Alphaproteobacteria > Rhizobium)
Projected from a reference pathway through KEGG orthologs, so not all of it need apply to this organism.

## Reaction sequence 1 (genes listed for only part of it)
Step 1: GTP => 2,5-Diamino-6-(5-phospho-D-ribosylamino)pyrimidin-4(3H)-one. GTP + 4 H2O <=> Formate + 2,5-Diamino-6-(5-phospho-D-ribosylamino)pyrimidin-4(3H)-one + 2 Orthophosphate (R00425, EC 3.5.4.25). Catalysed by 3,4-dihydroxy 2-butanone 4-phosphate synthase / GTP cyclohydrolase II: BA939_12700.
Step 2: 2,5-Diamino-6-(5-phospho-D-ribosylamino)pyrimidin-4(3H)-one => 5-Amino-6-(5'-phosphoribosylamino)uracil. 2,5-Diamino-6-(5-phospho-D-ribosylamino)pyrimidin-4(3H)-one + H2O <=> 5-Amino-6-(5'-phosphoribosylamino)uracil + Ammonia (R03459, EC 3.5.4.26). Catalysed by diaminohydroxyphosphoribosylaminopyrimidine deaminase / 5-amino-6-(5-phosphoribosylamino)uracil reductase: BA939_00715.
Step 3: 5-Amino-6-(5'-phosphoribosylamino)uracil => 5-Amino-6-(5'-phospho-D-ribitylamino)uracil. 5-Amino-6-(5'-phospho-D-ribitylamino)uracil + NADP+ <=> 5-Amino-6-(5'-phosphoribosylamino)uracil + NADPH + H+ (R03458, EC 1.1.1.193). Catalysed by diaminohydroxyphosphoribosylaminopyrimidine deaminase / 5-amino-6-(5-phosphoribosylamino)uracil reductase: BA939_00715.
Step 4: 5-Amino-6-(5'-phospho-D-ribitylamino)uracil => 5-Amino-6-(1-D-ribitylamino)uracil. Reaction R07280. No gene is listed for this step.
Step 5: New starting compound: D-Ribulose 5-phosphate => L-3,4-Dihydroxybutan-2-one 4-phosphate. D-Ribulose 5-phosphate <=> L-3,4-Dihydroxybutan-2-one 4-phosphate + Formate (R07281, EC 4.1.99.12). Catalysed by 3,4-dihydroxy 2-butanone 4-phosphate synthase: BA939_04155; 3,4-dihydroxy 2-butanone 4-phosphate synthase / GTP cyclohydrolase II: BA939_12700.
Step 6: 5-Amino-6-(1-D-ribitylamino)uracil + L-3,4-Dihydroxybutan-2-one 4-phosphate => 6,7-Dimethyl-8-(D-ribityl)lumazine. 5-Amino-6-(1-D-ribitylamino)uracil + L-3,4-Dihydroxybutan-2-one 4-phosphate <=> 6,7-Dimethyl-8-(D-ribityl)lumazine + 2 H2O + Orthophosphate (R04457, EC 2.5.1.78). Catalysed by 6,7-dimethyl-8-ribityllumazine synthase: BA939_00730.
Step 7: 6,7-Dimethyl-8-(D-ribityl)lumazine => Riboflavin. 2 6,7-Dimethyl-8-(D-ribityl)lumazine <=> Riboflavin + 5-Amino-6-(1-D-ribitylamino)uracil (R00066, EC 2.5.1.9). Catalysed by riboflavin synthase: BA939_00720.
Step 8: Riboflavin => FMN. ATP + Riboflavin <=> ADP + FMN (R00549, EC 2.7.1.26). Catalysed by riboflavin kinase / FMN adenylyltransferase: BA939_12370.
Step 9: FMN => FAD. ATP + FMN <=> Diphosphate + FAD (R00161, EC 2.7.7.2). Catalysed by riboflavin kinase / FMN adenylyltransferase: BA939_12370.

## Further reactions
FMN => Reduced FMN. Reduced FMN + NAD+ <=> FMN + NADH + H+ (R05705, EC 1.5.1.42). Catalysed by sulfoquinovose monooxygenase component: BA939_18325.
Reduced FMN => Dimethylbenzimidazole. Reduced FMN + Oxygen <=> Dimethylbenzimidazole + D-Erythrose 4-phosphate + H2O (R09083, EC 1.13.11.79). Catalysed by 5,6-dimethylbenzimidazole synthase: BA939_02885.
Dimethylallyl phosphate + Reduced FMN => Prenylated FMNH2. Dimethylallyl phosphate + Reduced FMN <=> Prenylated FMNH2 + Orthophosphate (R11225, EC 2.5.1.129). Catalysed by flavin prenyltransferase: BA939_19710.
FMN => Reduced FMN. Reduced FMN + NADP+ <=> FMN + NADPH + H+ (R05706, EC 1.5.1.38). Catalysed by FMN reductase: BA939_25220.
Prenol => Dimethylallyl phosphate. Prenol + ATP <=> Dimethylallyl phosphate + ADP (R12897, EC 2.7.1.-). Catalysed by hydroxyethylthiazole kinase: BA939_18380.

This pathway is Riboflavin metabolism - Rhizobium sp. S41.
KEGG pathway rhv00740
Class: Metabolism > Metabolism of cofactors and vitamins
